Model Exported from COBRA Toolbox (hongzhonglu/yeast_GEM_multi_omics_analysis): Fructose and mannose metabolism
Organism: Saccharomyces cerevisiae S288C
5 reactions and 5 genes.

1. mannose-1-phosphate guanylyltransferase
   D-mannose 1-phosphate + GTP + H+ => diphosphate + GDP-alpha-D-mannose  (cytoplasm)
   Genes: PSA1

2. phosphomannomutase
   D-mannose 1-phosphate <=> D-mannose 6-phosphate  (cytoplasm)
   Genes: SEC53

3. mannose-6-phosphate isomerase
   D-mannose 6-phosphate <=> D-fructose 6-phosphate  (cytoplasm)
   Genes: PMI40
   Note: alternative MetaNetX ID MNXR124423 (PR #220)

4. 6-phosphofructo-2-kinase
   ATP + D-fructose 6-phosphate => ADP + beta-D-fructose 2,6-bisphosphate + H+  (cytoplasm)
   Genes: PFK26 or PFK27

5. fructose-1-phosphate kinase
   ATP + D-fructose 1-phosphate => ADP + D-fructose 1,6-bisphosphate + H+  (cytoplasm)